A KEGG organism pathway
Organism: Methylocaldum szegediense (Prokaryotes > Bacteria > other Gammaproteobacteria > Methylocaldum) (part 3 of 3)
Derived from the reference map by orthology, which does not show that the pathway is active here.

Further reactions:
Phosphatidylserine <=> Phosphatidylethanolamine. Phosphatidylserine <=> Phosphatidylethanolamine + CO2 (R02055, EC 4.1.1.65). Catalysed by phosphatidylserine decarboxylase: psd (MSZNOR_1691).
Phosphatidylethanolamine <=> Phosphatidate. Phosphatidylethanolamine + H2O <=> Ethanolamine + Phosphatidate (R02051, EC 3.1.4.4). Catalysed by phospholipase D1/2: MSZNOR_3660.
Phosphatidate <=> CDP-diacylglycerol. CTP + Phosphatidate <=> Diphosphate + CDP-diacylglycerol (R01799, EC 2.7.7.41). Catalysed by phosphatidate cytidylyltransferase: ynbB (MSZNOR_2059), MSZNOR_3623.
Phosphatidylcholine <=> Phosphatidate. Phosphatidylcholine + H2O <=> Phosphatidate + Choline (R01310, EC 3.1.4.4). Catalysed by phospholipase D1/2: MSZNOR_3660.
Phosphatidate <=> 1-Acyl-sn-glycerol 3-phosphate. Phosphatidate + CoA <=> 1-Acyl-sn-glycerol 3-phosphate + Acyl-CoA (R02241, EC 2.3.1.51). Catalysed by 1-acyl-sn-glycerol-3-phosphate acyltransferase: MSZNOR_1849.
1,2-Diacyl-sn-glycerol <=> Phosphatidate. ATP + 1,2-Diacyl-sn-glycerol <=> ADP + Phosphatidate (R02240, EC 2.7.1.107). Catalysed by diacylglycerol kinase (ATP): dgkA (MSZNOR_3000).
Phosphatidylethanolamine <=> Phosphatidyl-N-methylethanolamine. S-Adenosyl-L-methionine + Phosphatidylethanolamine <=> S-Adenosyl-L-homocysteine + Phosphatidyl-N-methylethanolamine (R02056, EC 2.1.1.17). Catalysed by phosphatidylethanolamine/phosphatidyl-N-methylethanolamine N-methyltransferase: pmtA (MSZNOR_3067).
Phosphatidyl-N-methylethanolamine <=> Phosphatidyl-N-dimethylethanolamine. S-Adenosyl-L-methionine + Phosphatidyl-N-methylethanolamine <=> S-Adenosyl-L-homocysteine + Phosphatidyl-N-dimethylethanolamine (R03424, EC 2.1.1.71). Catalysed by phosphatidylethanolamine/phosphatidyl-N-methylethanolamine N-methyltransferase: pmtA.
Phosphatidyl-N-dimethylethanolamine <=> Phosphatidylcholine. S-Adenosyl-L-methionine + Phosphatidyl-N-dimethylethanolamine <=> S-Adenosyl-L-homocysteine + Phosphatidylcholine (R01320, EC 2.1.1.71). Catalysed by phosphatidylethanolamine/phosphatidyl-N-methylethanolamine N-methyltransferase: pmtA.
ADP <=> ATP. ATP + NDP <=> ADP + Nucleoside triphosphate (R00331, EC 2.7.4.6). Catalysed by nucleoside-diphosphate kinase: ndk (MSZNOR_2416).
L-Ornithine <=> L-Glutamate 5-semialdehyde. L-Ornithine + 2-Oxoglutarate <=> L-Glutamate 5-semialdehyde + L-Glutamate (R00667, EC 2.6.1.13). Catalysed by ornithine--oxo-acid transaminase: MSZNOR_4071, MSZNOR_5003.
L-Glutamate 5-semialdehyde <=> L-Glutamyl 5-phosphate. L-Glutamate 5-semialdehyde + Orthophosphate + NADP+ <=> L-Glutamyl 5-phosphate + NADPH + H+ (R03313, EC 1.2.1.41). Catalysed by glutamate-5-semialdehyde dehydrogenase: proA (MSZNOR_4001).
N-Acetyl-L-glutamate 5-semialdehyde <=> N-Acetyl-L-glutamate 5-phosphate. N-Acetyl-L-glutamate 5-semialdehyde + Orthophosphate + NADP+ <=> N-Acetyl-L-glutamate 5-phosphate + NADPH + H+ (R03443, EC 1.2.1.38). Catalysed by N-acetyl-gamma-glutamyl-phosphate reductase: argC (MSZNOR_4911).
S-Adenosylmethioninamine + Putrescine <=> Spermidine. S-Adenosylmethioninamine + Putrescine <=> 5'-Methylthioadenosine + Spermidine (R01920, EC 2.5.1.16). Catalysed by spermidine synthase: speE (MSZNOR_2097), MSZNOR_3440.
sn-Glycerol 3-phosphate <=> Glycerone phosphate. sn-Glycerol 3-phosphate + NAD+ <=> Glycerone phosphate + NADH + H+ (R00842, EC 1.1.1.94). Catalysed by glycerol-3-phosphate dehydrogenase (NAD(P)+): gpsA (MSZNOR_4259).
sn-Glycerol 3-phosphate <=> Glycerone phosphate. sn-Glycerol 3-phosphate + NADP+ <=> Glycerone phosphate + NADPH + H+ (R00844, EC 1.1.1.94). Catalysed by glycerol-3-phosphate dehydrogenase (NAD(P)+): gpsA.
sn-Glycerol 3-phosphate <=> Glycerone phosphate. sn-Glycerol 3-phosphate + FAD <=> Glycerone phosphate + FADH2 (R00848, EC 1.1.5.3). Catalysed by glycerol-3-phosphate dehydrogenase: MSZNOR_1692.
sn-Glycerol 3-phosphate <=> 1-Acyl-sn-glycerol 3-phosphate. Acyl phosphate + sn-Glycerol 3-phosphate <=> 1-Acyl-sn-glycerol 3-phosphate + Orthophosphate (R12241, EC 2.3.1.275). Catalysed by acyl phosphate:glycerol-3-phosphate acyltransferase: plsY (MSZNOR_4292).
D-Ribulose 5-phosphate <=> D-Xylulose 5-phosphate (R01529, EC 5.1.3.1). Catalysed by ribulose-phosphate 3-epimerase: rpe (MSZNOR_1328).
2-Polyprenyl-6-methoxyphenol <=> 2-Polyprenyl-6-methoxy-1,4-benzoquinone. 2-Polyprenyl-6-methoxyphenol + Oxygen <=> 2-Polyprenyl-6-methoxy-1,4-benzoquinone + H2O (R08773, EC 1.14.13.-). Catalysed by 2-octaprenyl-6-methoxyphenol hydroxylase: ubiH.
2-Polyprenyl-6-methoxy-1,4-benzoquinone <=> 2-Polyprenyl-3-methyl-6-methoxy-1,4-benzoquinone. 2-Polyprenyl-6-methoxy-1,4-benzoquinone + S-Adenosyl-L-methionine <=> 2-Polyprenyl-3-methyl-6-methoxy-1,4-benzoquinone + S-Adenosyl-L-homocysteine (R08774). Catalysed by demethylmenaquinone methyltransferase / 2-methoxy-6-polyprenyl-1,4-benzoquinol methylase: ubiE, MSZNOR_2085.
2-Polyprenyl-3-methyl-6-methoxy-1,4-benzoquinone <=> 2-Polyprenyl-3-methyl-5-hydroxy-6-methoxy-1,4-benzoquinone. 2-Polyprenyl-3-methyl-6-methoxy-1,4-benzoquinone + Reduced acceptor + Oxygen <=> 2-Polyprenyl-3-methyl-5-hydroxy-6-methoxy-1,4-benzoquinone + Acceptor + H2O (R08775, EC 1.14.13.-). Catalysed by 3-demethoxyubiquinol 3-hydroxylase: ubiF.
D-Fructose 6-phosphate <=> D-Fructose 1,6-bisphosphate. ATP + D-Fructose 6-phosphate <=> ADP + D-Fructose 1,6-bisphosphate (R00756, EC 2.7.1.11). Catalysed by ATP-dependent phosphofructokinase / diphosphate-dependent phosphofructokinase: pfp (MSZNOR_2555).
D-Fructose 1,6-bisphosphate <=> Glycerone phosphate + D-Glyceraldehyde 3-phosphate (R01068, EC 4.1.2.13). Catalysed by fructose-bisphosphate aldolase, class I: MSZNOR_3238; fructose-bisphosphate aldolase, class II: fba (MSZNOR_0780), MSZNOR_0835.
D-Glyceraldehyde 3-phosphate <=> Glycerone phosphate (R01015, EC 5.3.1.1). Catalysed by triosephosphate isomerase (TIM): tpiA (MSZNOR_1229).
D-Glyceraldehyde 3-phosphate <=> 3-Phospho-D-glyceroyl phosphate. D-Glyceraldehyde 3-phosphate + Orthophosphate + NAD+ <=> 3-Phospho-D-glyceroyl phosphate + NADH + H+ (R01061, EC 1.2.1.12). Catalysed by glyceraldehyde 3-phosphate dehydrogenase (phosphorylating): gapA (MSZNOR_2226).
D-Glyceraldehyde 3-phosphate + D-Fructose 6-phosphate <=> D-Erythrose 4-phosphate + D-Xylulose 5-phosphate. D-Fructose 6-phosphate + D-Glyceraldehyde 3-phosphate <=> D-Erythrose 4-phosphate + D-Xylulose 5-phosphate (R01067, EC 2.2.1.1). Catalysed by transketolase: tktA (MSZNOR_0779), MSZNOR_0903.
D-Glyceraldehyde 3-phosphate + Sedoheptulose 7-phosphate <=> D-Xylulose 5-phosphate + D-Ribose 5-phosphate. Sedoheptulose 7-phosphate + D-Glyceraldehyde 3-phosphate <=> D-Ribose 5-phosphate + D-Xylulose 5-phosphate (R01641, EC 2.2.1.1). Catalysed by transketolase: tktA, MSZNOR_0903.
D-Ribose 5-phosphate <=> 5-Phospho-alpha-D-ribose 1-diphosphate. ATP + D-Ribose 5-phosphate <=> AMP + 5-Phospho-alpha-D-ribose 1-diphosphate (R01049, EC 2.7.6.1). Catalysed by ribose-phosphate pyrophosphokinase: MSZNOR_2108, prs (MSZNOR_2787), prs (MSZNOR_2851).
D-Ribose 5-phosphate <=> D-Ribulose 5-phosphate (R01056, EC 5.3.1.6). Catalysed by ribose 5-phosphate isomerase A: rpiA (MSZNOR_2820); ribose 5-phosphate isomerase B: rpiB (MSZNOR_2474).
D-Glyceraldehyde 3-phosphate + Sedoheptulose 7-phosphate <=> D-Erythrose 4-phosphate + D-Fructose 6-phosphate. Sedoheptulose 7-phosphate + D-Glyceraldehyde 3-phosphate <=> D-Erythrose 4-phosphate + D-Fructose 6-phosphate (R08575, EC 2.2.1.2). Catalysed by transaldolase: MSZNOR_3518.
D-Fructose 6-phosphate <=> D-Fructose 1,6-bisphosphate. D-Fructose 1,6-bisphosphate + H2O <=> D-Fructose 6-phosphate + Orthophosphate (R00762, EC 3.1.3.11). Catalysed by fructose-1,6-bisphosphatase I: fbp (MSZNOR_2224).
D-Fructose 6-phosphate <=> D-Fructose 1,6-bisphosphate. Diphosphate + D-Fructose 6-phosphate <=> Orthophosphate + D-Fructose 1,6-bisphosphate (R00764, EC 2.7.1.90). Catalysed by ATP-dependent phosphofructokinase / diphosphate-dependent phosphofructokinase: pfp.
L-2-Aminoadipate <=> 2-Oxoadipate. L-2-Aminoadipate + 2-Oxoglutarate <=> 2-Oxoadipate + L-Glutamate (R01939, EC 2.6.1.39). Catalysed by 2-aminoadipate transaminase: MSZNOR_2560.
2-Oxoadipate <=> Glutaryl-CoA. 2-Oxoadipate + CoA + NAD+ <=> Glutaryl-CoA + CO2 + NADH + H+ (R01933, EC 1.2.1.-). Catalysed by dihydrolipoyl dehydrogenase: lpd; 2-oxoglutarate dehydrogenase E2 component (dihydrolipoamide succinyltransferase): sucB.
Deacetylcephalosporin C <=> Cephalosporin C. Cephalosporin C + H2O <=> Deacetylcephalosporin C + Acetate (R03062, EC 3.1.1.41). Catalysed by cephalosporin-C deacetylase: MSZNOR_3090.
Indole <=> L-Tryptophan. L-Serine + Indole <=> L-Tryptophan + H2O (R00674, EC 4.2.1.20). Catalysed by tryptophan synthase alpha chain: trpA; tryptophan synthase beta chain: trpB.
S-Adenosyl-L-methionine <=> S-Adenosylmethioninamine. S-Adenosyl-L-methionine + H+ <=> S-Adenosylmethioninamine + CO2 (R00178, EC 4.1.1.50). Catalysed by S-adenosylmethionine decarboxylase: speD (MSZNOR_2546).
Urea <=> Urea-1-carboxylate. ATP + Urea + HCO3- <=> ADP + Orthophosphate + Urea-1-carboxylate (R00774, EC 6.3.4.6). Catalysed by urea/guanidine carboxylase: MSZNOR_3444.
Urea-1-carboxylate <=> CO2. Urea-1-carboxylate + H2O <=> 2 CO2 + 2 Ammonia (R00005, EC 3.5.1.54). Catalysed by allophanate hydrolase: atzF (MSZNOR_3443).
L-Arginine <=> Agmatine. L-Arginine <=> Agmatine + CO2 (R00566, EC 4.1.1.19). Catalysed by arginine decarboxylase: speA (MSZNOR_2098).
Prephenate <=> 3-(4-Hydroxyphenyl)pyruvate. Prephenate + NAD+ <=> 3-(4-Hydroxyphenyl)pyruvate + CO2 + NADH + H+ (R01728, EC 1.3.1.12). Catalysed by prephenate dehydrogenase: MSZNOR_3538.
Isocitrate <=> 2-Oxoglutarate. Isocitrate + NAD+ <=> 2-Oxoglutarate + CO2 + NADH + H+ (R00709, EC 1.1.1.41). Catalysed by isocitrate dehydrogenase (NAD+): MSZNOR_2951.
Isocitrate <=> Oxalosuccinate. Isocitrate + NADP+ <=> Oxalosuccinate + NADPH + H+ (R01899, EC 1.1.1.42). Catalysed by isocitrate dehydrogenase: icd (MSZNOR_4960).
Oxalosuccinate <=> 2-Oxoglutarate. Oxalosuccinate <=> 2-Oxoglutarate + CO2 (R00268, EC 1.1.1.42). Catalysed by isocitrate dehydrogenase: icd.
(S)-Malate <=> Fumarate. (S)-Malate <=> Fumarate + H2O (R01082, EC 4.2.1.2). Catalysed by fumarate hydratase, class II: fumC (MSZNOR_1451).
D-Glucose 1-phosphate <=> alpha-D-Glucose 6-phosphate (R00959, EC 5.4.2.2). Catalysed by phosphoglucomutase: pgm (MSZNOR_3405).
alpha-D-Glucose 6-phosphate <=> beta-D-Glucose 6-phosphate (R02739, EC 5.1.3.15, 5.3.1.9). Catalysed by glucose-6-phosphate 1-epimerase: yeaD (MSZNOR_2332); glucose-6-phosphate isomerase: pgi (MSZNOR_3417).
beta-D-Glucose 6-phosphate <=> D-Glucono-1,5-lactone 6-phosphate. beta-D-Glucose 6-phosphate + NADP+ <=> D-Glucono-1,5-lactone 6-phosphate + NADPH + H+ (R02736, EC 1.1.1.363, 1.1.1.49). Catalysed by glucose-6-phosphate 1-dehydrogenase: zwf (MSZNOR_0336), zwf (MSZNOR_1795), zwf (MSZNOR_2532), zwf (MSZNOR_4510).
D-Glucono-1,5-lactone 6-phosphate <=> 6-Phospho-D-gluconate. D-Glucono-1,5-lactone 6-phosphate + H2O <=> 6-Phospho-D-gluconate (R02035, EC 3.1.1.31). Catalysed by 6-phosphogluconolactonase: pgl (MSZNOR_2531).
6-Phospho-D-gluconate <=> D-Ribulose 5-phosphate. 6-Phospho-D-gluconate + NADP+ <=> D-Ribulose 5-phosphate + CO2 + NADPH + H+ (R01528, EC 1.1.1.44). Catalysed by 6-phosphogluconate dehydrogenase: gnd (MSZNOR_0786), MSZNOR_0793.
6-Phospho-D-gluconate <=> D-Ribulose 5-phosphate. 6-Phospho-D-gluconate + NAD+ <=> D-Ribulose 5-phosphate + CO2 + NADH + H+ (R10221, EC 1.1.1.343). Catalysed by 6-phosphogluconate dehydrogenase: gnd, MSZNOR_0793.
beta-D-Glucose 6-phosphate <=> D-Glucono-1,5-lactone 6-phosphate. beta-D-Glucose 6-phosphate + NAD+ <=> D-Glucono-1,5-lactone 6-phosphate + NADH + H+ (R10907, EC 1.1.1.363). Catalysed by glucose-6-phosphate 1-dehydrogenase: zwf.
alpha-D-Glucose 6-phosphate <=> beta-D-Fructose 6-phosphate (R02740, EC 5.3.1.9). Catalysed by glucose-6-phosphate isomerase: pgi.
alpha-D-Glucose 6-phosphate <=> D-Fructose 6-phosphate (R13199, EC 5.3.1.9). Catalysed by glucose-6-phosphate isomerase: pgi.
D-Glucose 1-phosphate <=> D-Glucose 6-phosphate (R08639, EC 5.4.2.2). Catalysed by phosphoglucomutase: pgm.
D-Glucose 6-phosphate <=> D-Glucose. ATP + D-Glucose <=> ADP + D-Glucose 6-phosphate (R00299, EC 2.7.1.2). Catalysed by glucokinase: glk (MSZNOR_3612).
D-Gluconic acid <=> 6-Phospho-D-gluconate. ATP + D-Gluconic acid <=> ADP + 6-Phospho-D-gluconate (R01737, EC 2.7.1.12). Catalysed by gluconokinase: MSZNOR_3168.
D-Glucose 6-phosphate <=> D-Fructose 6-phosphate (R00771, EC 5.3.1.9). Catalysed by glucose-6-phosphate isomerase: pgi.
D-Glucose 6-phosphate <=> 1D-myo-Inositol 3-phosphate (R07324, EC 5.5.1.4). Catalysed by myo-inositol-1-phosphate synthase: ino (MSZNOR_4995).
1D-myo-Inositol 3-phosphate <=> myo-Inositol. 1D-myo-Inositol 3-phosphate + H2O <=> myo-Inositol + Orthophosphate (R01187, EC 3.1.3.25). Catalysed by myo-inositol-1(or 4)-monophosphatase: MSZNOR_1334, suhB (MSZNOR_2475), suhB (MSZNOR_3059).
Starch <=> D-Glucose 1-phosphate. Starch + Orthophosphate <=> Amylose + D-Glucose 1-phosphate (R02111, EC 2.4.1.1). Catalysed by glycogen phosphorylase: glgP (MSZNOR_0486), glgP (MSZNOR_4257); 4-alpha-glucanotransferase: malQ (MSZNOR_0193), MSZNOR_3778; 4-alpha-glucanotransferase: MSZNOR_1850.
alpha,alpha-Trehalose <=> D-Glucose. alpha,alpha-Trehalose + Orthophosphate <=> D-Glucose + beta-D-Glucose 1-phosphate (R02727, EC 2.4.1.64). Catalysed by alpha,alpha-trehalose phosphorylase: treP (MSZNOR_1788).
L-Homoserine <=> O-Succinyl-L-homoserine. Succinyl-CoA + L-Homoserine <=> CoA + O-Succinyl-L-homoserine (R01777, EC 2.3.1.46). Catalysed by homoserine O-succinyltransferase/O-acetyltransferase: metAS (MSZNOR_1861).
Succinate <=> Succinyl-CoA. ATP + Succinate + CoA <=> ADP + Orthophosphate + Succinyl-CoA (R00405, EC 6.2.1.5). Catalysed by succinyl-CoA synthetase alpha subunit: sucD (MSZNOR_4332); succinyl-CoA synthetase beta subunit: sucC (MSZNOR_4331).
Succinate <=> Fumarate. Quinone + Succinate <=> Hydroquinone + Fumarate (R02164, EC 1.3.5.1). Catalysed by succinate dehydrogenase flavoprotein subunit: sdhA (MSZNOR_4433); succinate dehydrogenase iron-sulfur subunit: sdhB (MSZNOR_4434); succinate dehydrogenase cytochrome b subunit: MSZNOR_4431; succinate dehydrogenase membrane anchor subunit: MSZNOR_4432.
L-Threonine <=> 2-Oxobutanoate. L-Threonine <=> 2-Oxobutanoate + Ammonia (R00996, EC 4.3.1.19). Catalysed by threonine dehydratase: MSZNOR_2043, ilvA.
Penicillin <=> 6-Aminopenicillanate. Penicillin + H2O <=> Carboxylate + 6-Aminopenicillanate (R02170, EC 3.5.1.11). Catalysed by penicillin G amidase: MSZNOR_2754.
Fe-coproporphyrin III <=> Coproporphyrin III. Fe-coproporphyrin III + 2 H+ <=> Coproporphyrin III + Fe2+ (R11329, EC 4.99.1.9). Catalysed by protoporphyrin/coproporphyrin ferrochelatase: hemH.
Aminofructose 6-phosphate <=> Iminoerythrose 4-phosphate. Aminofructose 6-phosphate + D-Ribose 5-phosphate <=> Iminoerythrose 4-phosphate + Sedoheptulose 7-phosphate (R06590, EC 2.2.1.1). Catalysed by transketolase: tktA, MSZNOR_0903.
AMP <=> ADP. ATP + AMP <=> 2 ADP (R00127, EC 2.7.4.3). Catalysed by adenylate kinase: adk (MSZNOR_1151).
IMP <=> 1-(5'-Phosphoribosyl)-5-formamido-4-imidazolecarboxamide. IMP + H2O <=> 1-(5'-Phosphoribosyl)-5-formamido-4-imidazolecarboxamide (R01127, EC 3.5.4.10). Catalysed by phosphoribosylaminoimidazolecarboxamide formyltransferase / IMP cyclohydrolase: purH (MSZNOR_2544).
IMP <=> Xanthosine 5'-phosphate. IMP + NAD+ + H2O <=> Xanthosine 5'-phosphate + NADH + H+ (R01130, EC 1.1.1.205). Catalysed by IMP dehydrogenase: guaB (MSZNOR_2645).
Xanthosine 5'-phosphate <=> Xanthine. Xanthosine 5'-phosphate + Diphosphate <=> Xanthine + 5-Phospho-alpha-D-ribose 1-diphosphate (R02142, EC 2.4.2.8). Catalysed by hypoxanthine phosphoribosyltransferase: MSZNOR_0003.
Xanthosine 5'-phosphate <=> Xanthosine. Xanthosine 5'-phosphate + H2O <=> Xanthosine + Orthophosphate (R02719, EC 3.1.3.5). Catalysed by 5'-nucleotidase: MSZNOR_5014; 5'/3'-nucleotidase: umpG (MSZNOR_4464).
L-Asparagine <=> L-Aspartate. L-Asparagine + H2O <=> L-Aspartate + Ammonia (R00485, EC 3.5.1.1). Catalysed by L-asparaginase / beta-aspartyl-peptidase: MSZNOR_1253.
Sulfate <=> Adenylyl sulfate. ATP + Sulfate <=> Diphosphate + Adenylyl sulfate (R00529, EC 2.7.7.4). Catalysed by sulfate adenylyltransferase subunit 1: cysNC (MSZNOR_1878); sulfate adenylyltransferase subunit 2: cysD (MSZNOR_1879).
L-Asparagine <=> L-Aspartate. ATP + L-Aspartate + L-Glutamine + H2O <=> AMP + Diphosphate + L-Asparagine + L-Glutamate (R00578, EC 6.3.5.4). Catalysed by asparagine synthase (glutamine-hydrolysing): MSZNOR_4768, MSZNOR_4770.
N-Acetylornithine <=> L-Ornithine. N-Acetylornithine + H2O <=> Acetate + L-Ornithine (R00669, EC 3.5.1.16). Catalysed by acetylornithine deacetylase: argE (MSZNOR_4102).
Ethanol <=> Acetaldehyde. Ethanol + NADP+ <=> Acetaldehyde + NADPH + H+ (R00746, EC 1.1.1.2). Catalysed by alcohol dehydrogenase (NADP+): yahK (MSZNOR_2566).
Ethanol <=> Acetaldehyde. Ethanol + NAD+ <=> Acetaldehyde + NADH + H+ (R00754, EC 1.1.1.1). Catalysed by alcohol dehydrogenase, propanol-preferring: adhA (MSZNOR_1982).
5-Phosphoribosylamine <=> 5-Phospho-alpha-D-ribose 1-diphosphate. 5-Phosphoribosylamine + Diphosphate + L-Glutamate <=> L-Glutamine + 5-Phospho-alpha-D-ribose 1-diphosphate + H2O (R01072, EC 2.4.2.14). Catalysed by amidophosphoribosyltransferase: purF (MSZNOR_0587).
L-Leucine <=> 4-Methyl-2-oxopentanoate. L-Leucine + 2-Oxoglutarate <=> 4-Methyl-2-oxopentanoate + L-Glutamate (R01090, EC 2.6.1.42). Catalysed by branched-chain amino acid aminotransferase: ilvE.
beta-D-Glucose <=> beta-D-Glucose 6-phosphate. ATP + beta-D-Glucose <=> ADP + beta-D-Glucose 6-phosphate (R01600, EC 2.7.1.2). Catalysed by glucokinase: glk.
alpha-D-Glucose <=> alpha-D-Glucose 6-phosphate. ATP + alpha-D-Glucose <=> ADP + alpha-D-Glucose 6-phosphate (R01786, EC 2.7.1.2). Catalysed by glucokinase: glk.
N-Acetylornithine <=> N-Acetyl-L-glutamate 5-semialdehyde. N-Acetylornithine + 2-Oxoglutarate <=> N-Acetyl-L-glutamate 5-semialdehyde + L-Glutamate (R02283, EC 2.6.1.11). Catalysed by acetylornithine/N-succinyldiaminopimelate aminotransferase: argD (MSZNOR_4362).
Prunasin <=> Mandelonitrile. Prunasin + H2O <=> Mandelonitrile + D-Glucose (R02558, EC 3.2.1.21). Catalysed by beta-glucosidase: bglA.
Prunasin <=> Amygdalin. Prunasin + D-Glucose <=> Amygdalin + H2O (R02985, EC 3.2.1.21). Catalysed by beta-glucosidase: bglA.
5-Phosphoribosylamine <=> 5'-Phosphoribosylglycinamide. ATP + 5-Phosphoribosylamine + Glycine <=> ADP + Orthophosphate + 5'-Phosphoribosylglycinamide (R04144, EC 6.3.4.13). Catalysed by phosphoribosylamine---glycine ligase: purD (MSZNOR_2521).
5'-Phosphoribosyl-N-formylglycinamide <=> 2-(Formamido)-N1-(5'-phosphoribosyl)acetamidine. ATP + 5'-Phosphoribosyl-N-formylglycinamide + L-Glutamine + H2O <=> ADP + Orthophosphate + 2-(Formamido)-N1-(5'-phosphoribosyl)acetamidine + L-Glutamate (R04463, EC 6.3.5.3). Catalysed by phosphoribosylformylglycinamidine synthase: purL (MSZNOR_4564).
2-(Formamido)-N1-(5'-phosphoribosyl)acetamidine <=> Aminoimidazole ribotide. ATP + 2-(Formamido)-N1-(5'-phosphoribosyl)acetamidine <=> ADP + Orthophosphate + Aminoimidazole ribotide (R04208, EC 6.3.3.1). Catalysed by phosphoribosylformylglycinamidine cyclo-ligase: purM (MSZNOR_3861).
Aminoimidazole ribotide <=> 5-Carboxyamino-1-(5-phospho-D-ribosyl)imidazole. ATP + Aminoimidazole ribotide + HCO3- <=> ADP + Orthophosphate + 5-Carboxyamino-1-(5-phospho-D-ribosyl)imidazole (R07404, EC 6.3.4.18). Catalysed by 5-(carboxyamino)imidazole ribonucleotide synthase: purK (MSZNOR_1246).
5-Carboxyamino-1-(5-phospho-D-ribosyl)imidazole <=> 1-(5-Phospho-D-ribosyl)-5-amino-4-imidazolecarboxylate (R07405, EC 5.4.99.18). Catalysed by 5-(carboxyamino)imidazole ribonucleotide mutase: purE (MSZNOR_1247).
1-(5-Phospho-D-ribosyl)-5-amino-4-imidazolecarboxylate <=> 1-(5'-Phosphoribosyl)-5-amino-4-(N-succinocarboxamide)-imidazole. ATP + 1-(5-Phospho-D-ribosyl)-5-amino-4-imidazolecarboxylate + L-Aspartate <=> ADP + Orthophosphate + 1-(5'-Phosphoribosyl)-5-amino-4-(N-succinocarboxamide)-imidazole (R04591, EC 6.3.2.6). Catalysed by phosphoribosylaminoimidazole-succinocarboxamide synthase: purC (MSZNOR_3105).
1-(5'-Phosphoribosyl)-5-amino-4-(N-succinocarboxamide)-imidazole <=> 1-(5'-Phosphoribosyl)-5-amino-4-imidazolecarboxamide. 1-(5'-Phosphoribosyl)-5-amino-4-(N-succinocarboxamide)-imidazole <=> Fumarate + 1-(5'-Phosphoribosyl)-5-amino-4-imidazolecarboxamide (R04559, EC 4.3.2.2). Catalysed by adenylosuccinate lyase: purB (MSZNOR_3850).
1-(5'-Phosphoribosyl)-5-amino-4-imidazolecarboxamide <=> 1-(5'-Phosphoribosyl)-5-formamido-4-imidazolecarboxamide. 10-Formyltetrahydrofolate + 1-(5'-Phosphoribosyl)-5-amino-4-imidazolecarboxamide <=> Tetrahydrofolate + 1-(5'-Phosphoribosyl)-5-formamido-4-imidazolecarboxamide (R04560, EC 2.1.2.3). Catalysed by phosphoribosylaminoimidazolecarboxamide formyltransferase / IMP cyclohydrolase: purH.
5'-Phosphoribosylglycinamide <=> 5'-Phosphoribosyl-N-formylglycinamide. Formate + ATP + 5'-Phosphoribosylglycinamide <=> ADP + Orthophosphate + 5'-Phosphoribosyl-N-formylglycinamide (R06974, EC 6.3.1.21). Catalysed by phosphoribosylglycinamide formyltransferase 2: purT (MSZNOR_3750).
2-Octaprenyl-6-methoxy-1,4-benzoquinone <=> 2-Octaprenyl-3-methyl-6-methoxy-1,4-benzoquinone. 2-Octaprenyl-6-methoxy-1,4-benzoquinone + S-Adenosyl-L-methionine <=> 2-Octaprenyl-3-methyl-6-methoxy-1,4-benzoquinone + S-Adenosyl-L-homocysteine (R04990). Catalysed by demethylmenaquinone methyltransferase / 2-methoxy-6-polyprenyl-1,4-benzoquinol methylase: ubiE, MSZNOR_2085.
2-Octaprenyl-3-methyl-5-hydroxy-6-methoxy-1,4-benzoquinone <=> Ubiquinone-8. 2-Octaprenyl-3-methyl-5-hydroxy-6-methoxy-1,4-benzoquinone + S-Adenosyl-L-methionine <=> Ubiquinone-8 + S-Adenosyl-L-homocysteine (R05614, EC 2.1.1.64). Catalysed by 2-polyprenyl-6-hydroxyphenyl methylase / 3-demethylubiquinone-9 3-methyltransferase: ubiG.
Diplopterol <=> Squalene. Squalene + H2O <=> Diplopterol (R07323, EC 4.2.1.129). Catalysed by squalene-hopene/tetraprenyl-beta-curcumene cyclase: shc (MSZNOR_4074).
Ethanol <=> Acetaldehyde. Ethanol + 2 Ferricytochrome cL <=> Acetaldehyde + 2 Ferrocytochrome cL + 2 H+ (R09127, EC 1.1.2.7). Catalysed by methanol dehydrogenase (cytochrome c) subunit 1: mxaF (MSZNOR_0553); methanol dehydrogenase (cytochrome c) subunit 2: mxaI (MSZNOR_0556).
dTDP-6-deoxy-beta-L-talose <=> dTDP-L-rhamnose (R10279, EC 5.1.3.25). Catalysed by dTDP-L-rhamnose 4-epimerase: MSZNOR_3930.
UDP-glucose <=> D-Glucose 1-phosphate. UTP + D-Glucose 1-phosphate <=> Diphosphate + UDP-glucose (R00289, EC 2.7.7.9). Catalysed by UTP--glucose-1-phosphate uridylyltransferase: galU (MSZNOR_3546).
D-Fructose <=> D-Fructose 6-phosphate. ATP + D-Fructose <=> ADP + D-Fructose 6-phosphate (R00760, EC 2.7.1.4). Catalysed by fructokinase: MSZNOR_0275.
Sucrose 6'-phosphate <=> Sucrose. Sucrose 6'-phosphate + H2O <=> Sucrose + Orthophosphate (R00805, EC 3.1.3.24). Catalysed by sucrose-6-phosphatase: MSZNOR_0280.
Sucrose <=> UDP-glucose. UDP-glucose + D-Fructose <=> UDP + Sucrose (R00806, EC 2.4.1.13). Catalysed by sucrose synthase: ss (MSZNOR_0282).
Enzyme N6-(dihydrolipoyl)lysine + NAD+ <=> Enzyme N6-(lipoyl)lysine + NADH + H+ (R07618, EC 1.8.1.4). Catalysed by dihydrolipoyl dehydrogenase: lpd.

Other genes on the map:
ppdK (MSZNOR_2063): Pyruvate, phosphate dikinase [K01006; EC 2.7.9.1]
plsX (MSZNOR_3756): putative phosphate acyltransferase [K03621; EC 2.3.1.274]
MSZNOR_5022: N-carbamoylputrescine amidase [K12251; EC 3.5.1.53]

This pathway is Biosynthesis of secondary metabolites - Methylocaldum szegediense.
KEGG pathway msze01110

Modules complete in this genome:
Valine/isoleucine biosynthesis, pyruvate => valine / 2-oxobutanoate => isoleucine (M00019)
Shikimate pathway, phosphoenolpyruvate + erythrose-4P => chorismate (M00022)
Tryptophan biosynthesis, chorismate => tryptophan (M00023)
Histidine biosynthesis, PRPP => histidine (M00026)
Pantothenate biosynthesis, valine/L-aspartate => pantothenate (M00119)
Heme biosynthesis, plants and bacteria, glutamate => heme (M00121)
Trehalose biosynthesis, D-glucose-1P => trehalose (M00565)
Leucine biosynthesis, 2-oxoisovalerate => 2-oxoisocaproate (M00432)
Siroheme biosynthesis, glutamyl-tRNA => siroheme (M00846)
dTDP-L-Rha biosynthesis, Glc-1P => dTDP-L-Rha (M00793)

Related pathways:
Glycolysis / Gluconeogenesis; Citrate cycle (TCA cycle); Pentose phosphate pathway; Ascorbate and aldarate metabolism; Steroid biosynthesis; Ubiquinone and other terpenoid-quinone biosynthesis; Arginine biosynthesis; Purine metabolism; Alanine, aspartate and glutamate metabolism; Glycine, serine and threonine metabolism; Monobactam biosynthesis; Cysteine and methionine metabolism; Valine, leucine and isoleucine degradation; Valine, leucine and isoleucine biosynthesis; Lysine biosynthesis; Penicillin and cephalosporin biosynthesis; Carbapenem biosynthesis; Histidine metabolism; Tryptophan metabolism; Phenylalanine, tyrosine and tryptophan biosynthesis; Novobiocin biosynthesis; Cyanoamino acid metabolism; Starch and sucrose metabolism; Streptomycin biosynthesis; Polyketide sugar unit biosynthesis; Acarbose and validamycin biosynthesis; Glycerophospholipid metabolism; alpha-Linolenic acid metabolism; Glyoxylate and dicarboxylate metabolism; Butanoate metabolism; Riboflavin metabolism; Pantothenate and CoA biosynthesis; Porphyrin metabolism; Terpenoid backbone biosynthesis; Carotenoid biosynthesis; Sesquiterpenoid and triterpenoid biosynthesis; Biosynthesis of various plant secondary metabolites; Biosynthesis of siderophore group nonribosomal peptides
